One subsystem of CS_bin_19_pep (JianfengLiu1/Biohydrogen_GEMs_iMeta), a genome-scale metabolic model of an organism or community that the file does not name: 9 reactions and 1 gene.
The model file names no subsystems; reactions are grouped by the subsystem or pathway that their identifiers have in BiGG, VMH, KEGG or MetaCyc, so a group may be only a fragment of its pathway.

reaction | equation | compartment | EC | gene rule | PMID
Adenosine transport via diffusion (extracellular to periplasm) | Adenosine [extracellular space] <=> Adenosine [periplasm] | several | - | - | -
Co transport via diffusion (extracellular to periplasm) | Carbon monoxide [extracellular space] <=> Carbon monoxide [periplasm] | several | - | none (spontaneous) | -
Cytosine transport in via diffusion | 5-Methylcytosine [extracellular space] <=> 5-Methylcytosine [periplasm] | several | - | - | -
R 3 Hydroxy acid transport diffusion C141  extracellularperiplasm | 3 hydroxy cis myristol 7 en [periplasm] <=> 3 hydroxy cis myristol 7 en [extracellular space] | several | - | - | -
R 3 Hydroxy acid transport diffusion C40  extracellular to periplasm | (R)-3-Hydroxybutanoate [periplasm] <=> (R)-3-Hydroxybutanoate [extracellular space] | several | - | - | -
R 3 Hydroxy acid transport diffusion C80  extracellular to periplasm | 3 hydroxyoctanoic acid [periplasm] <=> 3 hydroxyoctanoic acid [extracellular space] | several | - | - | -
Uridine transport via diffusion (extracellular to periplasm) | Uridine [extracellular space] <=> Uridine [periplasm] | several | - | - | -
Novobiocin transport via diffusion (extracellular to periplasm) | Novobiocin [extracellular space] <=> Novobiocin [periplasm] | several | - | none (spontaneous) | -
Novobiocin transport via TolC system | H+ [periplasm] + Novobiocin [periplasm] => H+ [cytosol] + Novobiocin [extracellular space] | several | - | CS_bin_19_GM001471 | -

Subsystem: Transport, Outer Membrane